Degradation of aromatic compounds - Streptomyces okerensis
KEGG pathway soke01220
Organism: Streptomyces okerensis (Prokaryotes > Bacteria > Actinomycetota > Streptomyces)
Derived from the reference map by orthology, which does not show that the pathway is active here.
Only part of this genome's gene assignments is listed here.
Class: Pathway map

Reactions
  2-Hydroxy-2,4-pentadienoate => 4-Hydroxy-2-oxopentanoate. 2-Hydroxy-2,4-pentadienoate + H2O <=> 4-Hydroxy-2-oxopentanoate (R02601, EC 4.2.1.80). Catalysed by 2-keto-4-pentenoate hydratase: ACE1N8_27605.
  4-Hydroxy-2-oxopentanoate => Pyruvate + Acetaldehyde. Acetaldehyde + Pyruvate <=> 4-Hydroxy-2-oxopentanoate (R00750, EC 4.1.3.39). Catalysed by 4-hydroxy 2-oxovalerate aldolase: dmpG (ACE1N8_27615).
  2-Hydroxy-6-ketononatrienedioate => 2-Hydroxy-2,4-pentadienoate. 2-Hydroxy-6-ketononatrienedioate + H2O <=> 2-Hydroxy-2,4-pentadienoate + Fumarate (R06789, EC 3.7.1.14). Catalysed by 2-hydroxy-6-oxonona-2,4-dienedioate hydrolase: ACE1N8_27540.
  2-Oxo-2,3-dihydrofuran-5-acetate => 3-Oxoadipate. 2-Oxo-2,3-dihydrofuran-5-acetate + H2O <=> 3-Oxoadipate (R02991, EC 3.1.1.24). Catalysed by 3-oxoadipate enol-lactonase / 4-carboxymuconolactone decarboxylase: pcaC (ACE1N8_29750).
  Succinate + 2-Hydroxy-2,4-pentadienoate => 2-Hydroxy-6-oxonona-2,4-diene-1,9-dioate. 2-Hydroxy-2,4-pentadienoate + Succinate <=> 2-Hydroxy-6-oxonona-2,4-diene-1,9-dioate + H2O (R02603, EC 3.7.1.14). Catalysed by 2-hydroxy-6-oxonona-2,4-dienedioate hydrolase: ACE1N8_27540.
  2-Carboxy-2,5-dihydro-5-oxofuran-2-acetate => 2-Oxo-2,3-dihydrofuran-5-acetate. 2-Carboxy-2,5-dihydro-5-oxofuran-2-acetate <=> 2-Oxo-2,3-dihydrofuran-5-acetate + CO2 (R03470, EC 4.1.1.44). Catalysed by 3-oxoadipate enol-lactonase / 4-carboxymuconolactone decarboxylase: pcaC.
